Klebsiella_oxytoca_Metacyc (JunGeng/Microbiota-D3): protocatechuate degradation II (ortho-cleavage pathway)
Organism: Klebsiella oxytoca
3 reactions and 4 genes.

reaction | equation | compartment | EC | gene rule | PMID
beta-ketoadipate enol-lactone hydrolase | (4,5-dihydro-5-oxofuran-2-yl)-acetate + H2O => 3-oxoadipate + H+ | system | 3.1.1.24 | WP_047723729.1 | -
protocatechuate:oxygen 3,4-oxidoreductase;protocatechuate 3,4-dioxygenase | protocatechuate + oxygen => 3-carboxy-cis,cis-muconate + 2 H+ | system | 1.13.11.3 | WP_004850549.1 or WP_032749246.1 | -
3-carboxymuconate cycloisomerase | 3-carboxy-cis,cis-muconate + H+ => (2-carboxy-2,5-dihydro-5-oxofuran-2-yl)-acetate | system | 5.5.1.2 | WP_047723728.1 | -

Genes: WP_047723728.1, WP_047723729.1, WP_004850549.1, WP_032749246.1